One subsystem of AGORA2 Enterococcus faecalis WH257, a genome-scale metabolic model of Enterococcus faecalis WH257, version 2.01: 9 reactions and 6 genes.

reaction | equation | compartment | EC | gene rule | PMID
Myo-Inositol 1-Phosphatase | H2O + 1D-myo-inositol 1-phosphate(2-) -> myo-inositol + phosphate | cytosol | 3.1.3.25 | UCU_RS13485 | -
inositol 2 dehydrogenase | myo-inositol + NAD+ -> 2-Inosose + H+ + NADH | cytosol | 1.1.1.18 | UCU_RS12840 | -
2-Inosose dehydratase | 2-Inosose -> D-2,3-Diketo 4-deoxy-epi-inositol + H2O | cytosol | 4.2.1.44 | UCU_RS12835 | -
D-2,3-Diketo 4-deoxy-epi-inositol dehydratase | D-2,3-Diketo 4-deoxy-epi-inositol + H2O -> 2-deoxy-5-keto-D-gluconic acid + H+ | cytosol | 3.7.1 | UCU_RS12860 | -
5-deoxy-glucuronate isomerase (EC 5.3.1.-) | 5-Deoxy glucuronic acid <-> 2-deoxy-5-keto-D-gluconic acid | cytosol | 5.3.1.30 | UCU_RS12855 | -
2-Deoxy-5-Keto-D-gluconate kinase | ATP + 2-deoxy-5-keto-D-gluconic acid -> ADP + 6-phosphonato-5-dehydro-2-deoxy-D-gluconate(3-) + H+ | cytosol | 2.7.1.92 | UCU_RS12855 and UCU_RS12865 | -
D-2,3-Dikety 4-deoxy-epi-inisitol dehydratase | D-2,3-Diketo 4-deoxy-epi-inositol + H2O -> 5-Deoxy glucuronic acid + H+ | cytosol | 3.7.1.22 | UCU_RS12860 | -
Myo-Inositol 3-Phosphatase | H2O + 1D-myo-inositol 3-phosphate(2-) -> myo-inositol + phosphate | cytosol | 3.1.3.25 | UCU_RS13485 | -
Myo-Inositol 4-Phosphatase | H2O + 1D-myo-inositol 4-phosphate(2-) -> myo-inositol + phosphate | cytosol | 3.1.3.25 | UCU_RS13485 | -

Genes: UCU_RS12835, UCU_RS12855, UCU_RS12865, UCU_RS12860, UCU_RS12840, UCU_RS13485

Subsystem: Inositol phosphate metabolism